Organism: Acinetobacter junii SH205
Category: Metabolite Pathway / Metabolic
Propagated by homology from SMP0001055

Description:
Phospholipids are membrane components in E. coli. The major phospholipids of E. coli are phosphatidylethanolamine, phosphatidylglycerol, and cardiolipin. All phospholipids contain sn-glycerol-3-phosphate esterified with fatty acids at the sn-1 and sn-2 positions. The reaction starts from a glycerone phosphate (dihydroxyacetone phosphate) produced in glycolysis. The glycerone phosphate is transformed into an sn-glycerol 3-phosphate (glycerol 3 phosphate) by NADPH-driven glycerol-3-phosphate dehydrogenase. sn-Glycerol 3-phosphate is transformed to a 1-acyl-sn-glycerol 3-phosphate (lysophosphatidic acid). This can be achieved by an sn-glycerol-3-phosphate acyltransferase that interacts either with a long-chain acyl-CoA or with an acyl-[acp]. The 1-acyl-sn-glycerol 3-phosphate is transformed into a 1,2-diacyl-sn-glycerol 3-phosphate (phosphatidic acid) through a 1-acylglycerol-3-phosphate O-acyltransferase. This compound is then converted into a CPD-diacylglycerol through a CTP phosphatidate cytididyltransferase. CPD-diacylglycerol can be transformed either into an L-1-phosphatidylserine or an L-1-phosphatidylglycerol-phosphate through a phosphatidylserine synthase or a phosphatidylglycerophosphate synthase, respectively. The L-1-phosphatidylserine transforms into L-1-phosphatidylethanolamine through a phosphatidylserine decarboxylase. On the other hand, L-1-phosphatidylglycerol-phosphate gets transformed into an L-1-phosphatidyl-glycerol through a phosphatidylglycerophosphatase. These 2 products combine to produce a cardiolipin and an ethanolamine. The L-1 phosphatidyl-glycerol can also interact with cardiolipin synthase resulting in a glycerol and a cardiolipin.

Pathway: Phospholipid Biosynthesis CL(14:0/16:1(9Z)/14:0/16:1(9Z)) (SMP0611974)